One subsystem of ecoli_k12_genome (kshitijtandon/fisabio-gapseq-workshop), a genome-scale metabolic model of an organism or community that the file does not name: 3 reactions and 2 genes.

1. L-glutamine:D-fructose-6-phosphate isomerase (deaminating), EC 2.6.1.16, 5.3.1.19
   L-Glutamine + D-fructose-6-phosphate <=> L-Glutamate + D-Glucosamine phosphate  (cytosol)
   Genes: NP_418185.1

2. L-glutamine:D-fructose-6-phosphate isomerase (deaminating), EC 2.6.1.16, 5.3.1.19
   L-Glutamine + 6-O-phosphonato-beta-D-fructofuranose <=> L-Glutamate + D-Glucosamine phosphate  (cytosol)
   Genes: NP_418185.1

3. D-Glucosamine 1-phosphate 1,6-phosphomutase, EC 5.4.2.10
   D-Glucosamine1-phosphate <=> D-Glucosamine phosphate  (cytosol)
   Genes: NP_417643.1

Genes: NP_418185.1, NP_417643.1

Subsystem: CMP-legionaminate biosynthesis I